One subsystem of Lactobacillus senmaizukei DSM 21775 = NBRC 103853 (Tjmoutinho/Lactobacillus), a genome-scale metabolic model of Levilactobacillus senmaizukei DSM 21775 = NBRC 103853: 18 reactions and 4 genes.
The model file names no subsystems; reactions are grouped by the subsystem or pathway that their identifiers have in BiGG, VMH, KEGG or MetaCyc, so a group may be only a fragment of its pathway.

reaction | equation | compartment | EC | gene rule | PMID
Dodecanoyl-[acyl-carrier protein]:malonyl-CoA C-acyltransferase(decarboxylating, oxoacyl- and enoyl-reducing) | NADH + 2 H+ + (2E)-Dodecenoyl-[acp] => NAD + Dodecanoyl-ACP | cytosol | 1.3.1.9, 2.3.1.86 | 1423803_._3_._peg_._1463 | -
dodecanoyl-[acyl-carrier-protein]:malonyl-[acyl-carrier-protein] C-acyltransferase (decarboxylating) | Dodecanoyl-ACP + Malonyl-acyl-carrierprotein- => CO2 + 3-oxotetradecanoyl-acp + ACP | cytosol | 2.3.1.179, 2.3.1.180, 2.3.1.41 | 1423803_._3_._peg_._1469 and 1423803_._3_._peg_._1473 | -
[Acyl-carrier-protein] acetyltransferase | CoA + H+ + hexadecanoyl-acp <=> Palmitoyl-CoA + ACP | cytosol | - | 1423803_._3_._peg_._1471 | -
Malonyl-CoA:[acyl-carrier-protein] S-malonyltransferase | H+ + Malonyl-CoA + ACP <=> CoA + Malonyl-acyl-carrierprotein- | cytosol | 2.3.1.39, 2.3.1.85, 2.3.1.86 | 1423803_._3_._peg_._1471 | -
butyryl-[acyl-carrier protein]:malonyl-[acyl-carrier-protein] C-acyltransferase (decarboxylating) | Butyryl-ACP + Malonyl-acyl-carrierprotein- => CO2 + 3-Oxohexanoyl-[acp] + ACP | cytosol | 2.3.1.179, 2.3.1.180, 2.3.1.41 | 1423803_._3_._peg_._1469 and 1423803_._3_._peg_._1473 | -
acetyl-CoA:[acyl-carrier-protein] S-acetyltransferase | Acetyl-CoA + ACP <=> CoA + Acetyl-ACP | cytosol | 2.3.1.179, 2.3.1.180, 2.3.1.38 | 1423803_._3_._peg_._1469 and 1423803_._3_._peg_._1473 | -
Acyl-[acyl-carrier-protein]:malonyl-[acyl-carrier-protein] C-acyltransferase (decarboxylating) | Malonyl-acyl-carrierprotein- + Acetyl-ACP => CO2 + Acetoacetyl-ACP + ACP | cytosol | 2.3.1.179, 2.3.1.180, 2.3.1.41 | 1423803_._3_._peg_._1469 and 1423803_._3_._peg_._1473 | -
hexanoyl-[acyl-carrier protein]:malonyl-[acyl-carrier-protein] C-acyltransferase (decarboxylating) | H+ + Hexanoyl-ACP + Malonyl-acyl-carrierprotein- => CO2 + 3-oxooctanoyl-acp + ACP | cytosol | 2.3.1.179, 2.3.1.180, 2.3.1.41 | 1423803_._3_._peg_._1469 and 1423803_._3_._peg_._1473 | -
Decanoyl-[acyl-carrier protein]:malonyl-[acyl-carrier-protein] C-acyltransferase (decarboxylating) | Decanoyl-ACP + Malonyl-acyl-carrierprotein- => CO2 + 3-oxododecanoyl-acp + ACP | cytosol | 2.3.1.179, 2.3.1.180, 2.3.1.41 | 1423803_._3_._peg_._1469 and 1423803_._3_._peg_._1473 | -
Tetradecanoyl-[acyl-carrier protein]:malonyl-[acyl-carrier-protein] C-acyltransferase (decarboxylating) | Myristoyl-ACP + Malonyl-acyl-carrierprotein- => CO2 + 3-oxohexadecanoyl-acp + ACP | cytosol | 2.3.1.179, 2.3.1.180, 2.3.1.41 | 1423803_._3_._peg_._1469 and 1423803_._3_._peg_._1473 | -
Octanoyl-[acyl-carrier protein]:malonyl-[acyl-carrier-protein] C-acyltransferase (decarboxylating) | Octanoyl-ACP + Malonyl-acyl-carrierprotein- => CO2 + 3-oxodecanoyl-acp + ACP | cytosol | 2.3.1.179, 2.3.1.180, 2.3.1.41 | 1423803_._3_._peg_._1469 and 1423803_._3_._peg_._1473 | -
Decanoyl-[acyl-carrier protein]:malonyl-CoA C-acyltransferase(decarboxylating, oxoacyl- and enoyl-reducing) | NADH + 2 H+ + (2E)-Decenoyl-[acp] => NAD + Decanoyl-ACP | cytosol | 1.3.1.9, 2.3.1.86 | 1423803_._3_._peg_._1463 | -
Butyryl-[acyl-carrier protein]:malonyl-CoA C-acyltransferase(decarboxylating, oxoacyl- and enoyl-reducing) | NADH + 2 H+ + But-2-enoyl-[acyl-carrier protein] => NAD + Butyryl-ACP | cytosol | 1.3.1.9, 2.3.1.86 | 1423803_._3_._peg_._1463 | -
rxn07579 | NADH + H+ + (2E)-Octadecenoyl-[acp] <=> NAD + Stearoyl-[acyl-carrier protein] | cytosol | 1.3.1.-, 1.3.1.9 | 1423803_._3_._peg_._1463 | -
Octanoyl-[acyl-carrier protein]:malonyl-CoA C-acyltransferase(decarboxylating, oxoacyl- and enoyl-reducing) | NADH + H+ + (2E)-Octenoyl-[acp] => NAD + Octanoyl-ACP | cytosol | 1.3.1.9, 2.3.1.86 | 1423803_._3_._peg_._1463 | -
Hexadecanoyl-[acyl-carrier protein]:malonyl-CoA C-acyltransferase(decarboxylating, oxoacyl- and enoyl-reducing) | NADH + H+ + (2E)-Hexadecenoyl-[acp] => NAD + hexadecanoyl-acp | cytosol | 1.3.1.9, 2.3.1.86 | 1423803_._3_._peg_._1463 | -
Tetradecanoyl-[acyl-carrier protein]:malonyl-CoA C-acyltransferase(decarboxylating, oxoacyl- and enoyl-reducing) | NADH + 2 H+ + (2E)-Tetradecenoyl-[acp] => NAD + Myristoyl-ACP | cytosol | 1.3.1.9, 2.3.1.86 | 1423803_._3_._peg_._1463 | -
Hexanoyl-[acyl-carrier protein]:malonyl-CoA C-acyltransferase(decarboxylating, oxoacyl- and enoyl-reducing) | NADH + H+ + (2E)-Hexenoyl-[acp] => NAD + Hexanoyl-ACP | cytosol | 1.3.1.9, 2.3.1.86 | 1423803_._3_._peg_._1463 | -

Genes: 1423803_._3_._peg_._1469, 1423803_._3_._peg_._1473, 1423803_._3_._peg_._1463, 1423803_._3_._peg_._1471

Subsystem: Fatty acid biosynthesis